A KEGG organism pathway
Organism: Bacillus sp. 275 (Prokaryotes > Bacteria > Bacilli > Bacillus)
The steps and any description are KEGG's general ones. This genome's genes are matched to them by orthology.

## Reactions
- 3-Hydroxy-3-(4-methylpent-3-en-1-yl)glutaryl-CoA => 7-Methyl-3-oxo-6-octenoyl-CoA. 3-Hydroxy-3-(4-methylpent-3-en-1-yl)glutaryl-CoA <=> 7-Methyl-3-oxo-6-octenoyl-CoA + Acetate (R08090, EC 4.1.3.4). Catalysed by hydroxymethylglutaryl-CoA lyase: BZ167_00050.
- 7-Methyl-3-oxo-6-octenoyl-CoA => 5-Methylhex-4-enoyl-CoA. 7-Methyl-3-oxo-6-octenoyl-CoA + CoA <=> 5-Methylhex-4-enoyl-CoA + Acetyl-CoA (R08091, EC 2.3.1.16). Catalysed by acetyl-CoA acyltransferase: BZ167_13945.
- 5-Methyl-3-oxo-4-hexenoyl-CoA => 3-Methylcrotonyl-CoA. 5-Methyl-3-oxo-4-hexenoyl-CoA + CoA <=> 3-Methylcrotonyl-CoA + Acetyl-CoA (R08095, EC 2.3.1.16). Catalysed by acetyl-CoA acyltransferase: BZ167_13945.

Name of this pathway: Pinene, camphor and geraniol degradation - Bacillus sp. 275
KEGG pathway bazs00907
Class: Metabolism > Metabolism of terpenoids and polyketides
